One subsystem of KBase model GCF_000020545.1, a genome-scale metabolic model of Chlorobium phaeobacteroides BS1: 11 reactions and 20 genes.
The model file names no subsystems; reactions are grouped by the subsystem or pathway that their identifiers have in BiGG, VMH, KEGG or MetaCyc, so a group may be only a fragment of its pathway.

- H2O + O2 + L-Aspartate → NH3 + H2O2 + Oxaloacetate in the cytosol. L-Aspartic acid:oxygen oxidoreductase (deaminating) (EC 1.4.3.16, 1.4.3.2), encoded by CPHAMN1_RS09025. KEGG R00357.
- 2-Oxoglutarate + L-Aspartate ⇌ L-Glutamate + Oxaloacetate in the cytosol. L-Aspartate:2-oxoglutarate aminotransferase (EC 2.6.1.1), encoded by CPHAMN1_RS05530 and CPHAMN1_RS06280 and CPHAMN1_RS08875. KEGG R00355.
- L-Glutamine + D-fructose-6-phosphate ⇌ L-Glutamate + D-Glucosamine phosphate in the cytosol. L-glutamine:D-fructose-6-phosphate isomerase (deaminating) (EC 2.6.1.16), encoded by CPHAMN1_RS09475 and CPHAMN1_RS00480 and CPHAMN1_RS08400. KEGG R00768.
- ATP + NH3 + L-Glutamate → ADP + Phosphate + L-Glutamine + H+ in the cytosol. L-Glutamate:ammonia ligase (ADP-forming) (EC 6.3.1.2), encoded by CPHAMN1_RS04725. KEGG R00253.
- H2O + L-Glutamine → NH3 + L-Glutamate in the cytosol. L-Glutamine amidohydrolase (EC 3.5.1.2, 3.5.1.38, 6.3.5.4), encoded by CPHAMN1_RS04235. KEGG R00256.
- NADP + 2 L-Glutamate ⇌ NADPH + 2-Oxoglutarate + L-Glutamine + H+ in the cytosol. L-Glutamate:NADP+ oxidoreductase (transaminating) (EC 1.4.1.13), encoded by CPHAMN1_RS11485 and CPHAMN1_RS12165 and CPHAMN1_RS02410 and CPHAMN1_RS03370 and CPHAMN1_RS02320 and CPHAMN1_RS03365 and CPHAMN1_RS02910. KEGG R00114.
- H2O + ATP + L-Aspartate + L-Glutamine → PPi + AMP + L-Glutamate + 2 H+ + L-Asparagine in the cytosol. L-aspartate:L-glutamine amido-ligase (AMP-forming) (EC 6.3.5.4), no gene assigned. KEGG R00578.
- H2O + NAD + 4-Oxobutanoate → NADH + Succinate + 2 H+ in the cytosol. Succinate-semialdehyde:NAD+ oxidoreductase (EC 1.2.1.16, 1.2.1.24), encoded by CPHAMN1_RS10230. KEGG R00713.
- H2O + NAD + L-Alanine ⇌ NADH + NH3 + Pyruvate + H+ in the cytosol. L-Alanine:NAD+ oxidoreductase (deaminating) (EC 1.4.1.1), encoded by CPHAMN1_RS08465. KEGG R00396.
- ATP + L-Aspartate + Citrulline ⇌ PPi + AMP + 2 H+ + L-Argininosuccinate in the cytosol. L-Citrulline:L-aspartate ligase (AMP-forming) (EC 6.3.4.5), encoded by CPHAMN1_RS06595. KEGG R01954.
- L-Argininosuccinate ⇌ L-Arginine + Fumarate in the cytosol. 2-(Nomega-L-arginino)succinate arginine-lyase (fumarate-forming) (EC 4.3.2.1), encoded by CPHAMN1_RS06570. KEGG R01086.

Genes: CPHAMN1_RS09025, CPHAMN1_RS06570, CPHAMN1_RS09475, CPHAMN1_RS00480, CPHAMN1_RS08400, CPHAMN1_RS10230, CPHAMN1_RS04725, CPHAMN1_RS04235, CPHAMN1_RS08465, CPHAMN1_RS05530, CPHAMN1_RS06280, CPHAMN1_RS08875, CPHAMN1_RS06595, CPHAMN1_RS11485, CPHAMN1_RS12165, CPHAMN1_RS02410, CPHAMN1_RS03370, CPHAMN1_RS02320, CPHAMN1_RS03365, CPHAMN1_RS02910

Subsystem: Alanine, aspartate and glutamate metabolism